Alternate Carbon and Nitrogen source, D Amino acids Metabolism in an organism or community that the file does not name
Subsystem of SRR9220428.asm1 (Gibbons-Lab/2021_microbiome_course_data), a genome-scale metabolic model of an organism or community that the file does not name. It holds 9 reactions and 2 genes.
The model file names no subsystems; reactions are grouped by the subsystem or pathway that their identifiers have in BiGG, VMH, KEGG or MetaCyc, so a group may be only a fragment of its pathway.

1. D Amino acid dehydrogenase  val D
   Flavin adenine dinucleotide oxidized + H2O + D Valine + 2 H+ => 3-Methyl-2-oxobutanoate + Flavin adenine dinucleotide reduced + Ammonium  (cytosol)
   Genes: k141_135_4

2. D Amino acid dehydrogenase  arg D
   D-Arginine + Flavin adenine dinucleotide oxidized + H2O => 2-Oxoarginine + Flavin adenine dinucleotide reduced + Ammonium  (cytosol)
   Genes: k141_135_4

3. D Amino acid dehydrogenase  orn D
   Flavin adenine dinucleotide oxidized + H2O + D-Ornithine => 5-Amino-2-oxopentanoate + Flavin adenine dinucleotide reduced + Ammonium  (cytosol)
   Genes: k141_135_4

4. D Amino acid dehydrogenase  pro D
   Flavin adenine dinucleotide oxidized + D-Proline => 1-Pyrroline-2-carboxylate + Flavin adenine dinucleotide reduced  (cytosol)
   Genes: k141_135_4

5. Delta1 piperideine 2 carboxylate reductase
   1-Pyrroline-2-carboxylate + 2 H+ + Nicotinamide adenine dinucleotide phosphate - reduced => Nicotinamide adenine dinucleotide phosphate + L-Proline  (cytosol)

6. D Amino acid dehydrogenase  ser D
   Flavin adenine dinucleotide oxidized + H2O + D-Serine => Flavin adenine dinucleotide reduced + Hydroxypyruvate + Ammonium  (cytosol)
   Genes: k141_135_4

7. Cysteine racemase
   L-Cysteine <=> D-Cysteine  (cytosol)
   Genes: k141_151_86

8. Methionine racemase
   L-Methionine <=> D-Methionine  (cytosol)
   Genes: k141_151_86

9. D Amino acid dehydrogenase  D met
   Flavin adenine dinucleotide oxidized + H2O + D-Methionine => 2-keto-4-methylthiobutyrate + Flavin adenine dinucleotide reduced + Ammonium  (cytosol)
   Genes: k141_135_4